# De Novo Triacylglycerol Biosynthesis TG(16:0/16:1(9Z)/14:1(9Z)) (SMP0017792, PW018667)

Organism: Homo sapiens
Category: Metabolite Pathway / Metabolic

## Summary
A triglyceride (TG, triacylglycerol, TAG, or triacylglyceride) is an ester derived from glycerol and three fatty acids. Triglycerides are the main constituents of body fat in humans and other animals, as well as vegetable fat. They are also present in the blood to enable the bidirectional transference of adipose fat and blood glucose from the liver, and are a major component of human skin oils. (Wikipedia) De novo biosynthesis of triglycerides is also known as the phosphatidic acid pathway, and it is mainly associated with the liver and adipose tissue. All membrane-localized enzymes are coloured dark green in the image. First, dihydroxyacetone phosphate (or glycerone phosphate) from glycolysis is used by the cytosolic enzyme glycerol-3-phosphate dehydrogenase [NAD(+)] to synthesize sn-glycerol 3-phosphate. Second, the mitochondrial outer membrane enzyme glycerol-3-phosphate acyltransferase esterifies an acyl-group to the sn-1 position of sn-glycerol 3-phosphate to form 1-acyl-sn-glycerol 3-phosphate (lysophosphatidic acid or LPA). The next three steps are localized to the endoplasmic reticulum membrane. The enzyme 1-acyl-sn-glycerol-3-phosphate acyltransferase converts LPA into phosphatidic acid (1,2-diacyl-sn-glycerol 3-phosphate) by esterifying an acyl-group to the sn-2 position of the glycerol backbone. Next, magnesium-dependent phosphatidate phosphatase catalyzes the conversion of phosphatidic acid into diacylglycerol. Last, the enzyme diacylglycerol O-acyltransferase synthesizes triacylglycerol from diacylglycerol and a fatty acyl-CoA.

## Steps
1. NADH + Dihydroxyacetone phosphate + Hydrogen Ion => NAD + Glycerol 3-phosphate; catalyst: Glycerol-3-phosphate dehydrogenase [NAD(+)], cytoplasmic (GPD1)
2. Palmityl-CoA + Glycerol 3-phosphate => Coenzyme A + LPA(16:0/0:0); catalyst: Glycerol-3-phosphate acyltransferase 1, mitochondrial (GPAM)
3. LPA(16:0/0:0) + Palmitoleyl-CoA => Coenzyme A + PA(16:0/16:1(9Z)); catalyst: 1-acyl-sn-glycerol-3-phosphate acyltransferase alpha (AGPAT1)
4. Water + PA(16:0/16:1(9Z)) => DG(16:0/16:1(9Z)/0:0) + Phosphate; catalyst: Phosphatidate phosphatase LPIN1 (LPIN1)
5. Myristoleoyl-CoA + DG(16:0/16:1(9Z)/0:0) => Coenzyme A + TG(16:0/16:1(9Z)/14:1(9Z)); catalyst: Diacylglycerol O-acyltransferase 1 (DGAT1)

## Linked pathways
Glycolysis via Dihydroxyacetone phosphate

## Proteins
Glycerol-3-phosphate acyltransferase 1, mitochondrial (GPAM, Q9HCL2); Glycerol-3-phosphate dehydrogenase [NAD(+)], cytoplasmic (GPD1, P21695); 1-acyl-sn-glycerol-3-phosphate acyltransferase alpha (AGPAT1, Q99943); Diacylglycerol O-acyltransferase 1 (DGAT1, O75907); Phosphatidate phosphatase LPIN1 (LPIN1, Q14693)

## Metabolites
Coenzyme A; DG(16:0/16:1(9Z)/0:0); Dihydroxyacetone phosphate; Glycerol 3-phosphate; Hydrogen Ion; LPA(16:0/0:0); Myristoleoyl-CoA; NAD; NADH; PA(16:0/16:1(9Z)); Palmitoleyl-CoA; Palmityl-CoA; Phosphate; TG(16:0/16:1(9Z)/14:1(9Z)); Water

## References
PMID 18238778, PMID 21873652, PMID 16214399, PMID 8944226, PMID 24549054, PMID 7772607, PMID 14702039, PMID 17974005